MegaModel for ASV00895 from 2 GCFs (ModelSEED/ProjectNotebooks): Glycine and Serine Metabolism
Organism: an organism or community that the file does not name
3 reactions and 4 genes.
The model file names no subsystems; reactions are grouped by the subsystem or pathway that their identifiers have in BiGG, VMH, KEGG or MetaCyc, so a group may be only a fragment of its pathway.

1. Alanine glyoxylate aminotransferase (irreversible), EC 2.6.1.44
   L-alanine + glyoxylate => Glycine + Pyruvate  (cytosol)
   Genes: Curtobacterium_flaccumfaciens_MEB126__.RAST.CDS.139 and Curtobacterium_flaccumfaciens_MEB126__.RAST.CDS.139
   MetaNetX MNXR574

2. Phosphoserine Transaminase, EC 2.6.1.52
   3-phosphonatooxypyruvate(3-) + L-glutamate => O-Phospho-L-serine + 2-Oxoglutarate  (cytosol)
   Genes: Curtobacterium_flaccumfaciens_MEB126__.RAST.CDS.2101
   Rhea 14332; KEGG R04173; MetaNetX MNXR103225

3. Phosphoserine Phosphatase (L-Serine), EC 3.1.3.3
   H2O + O-Phospho-L-serine => phosphate + L-serine  (cytosol)
   Genes: Curtobacterium_flaccumfaciens_MEB126__.RAST.CDS.2967 or Curtobacterium_flaccumfaciens_MEB126__.RAST.CDS.2497
   Rhea 21211; KEGG R00582; MetaNetX MNXR103260

Genes: Curtobacterium_flaccumfaciens_MEB126__.RAST.CDS.139, Curtobacterium_flaccumfaciens_MEB126__.RAST.CDS.2101, Curtobacterium_flaccumfaciens_MEB126__.RAST.CDS.2967, Curtobacterium_flaccumfaciens_MEB126__.RAST.CDS.2497